Biosynthesis of secondary metabolites - Rhizobium etli bv. mimosae Mim1 (part 1 of 3)
KEGG pathway rel01110
Organism: Rhizobium etli bv. mimosae Mim1 (Prokaryotes > Bacteria > Alphaproteobacteria > Rhizobium)
Genes are placed on KEGG's reference pathway by orthology. The organism may not use every step.
Class: Pathway map

## Valine/isoleucine biosynthesis, pyruvate => valine / 2-oxobutanoate => isoleucine (module M00019, complete in this genome)
(1) Pyruvate <=> (S)-2-Acetolactate. (S)-2-Acetolactate + CO2 <=> 2 Pyruvate (R00226, EC 2.2.1.6). Catalysed by acetolactate synthase I/II/III large subunit: ilvI (REMIM1_CH02832), REMIM1_CH02929, REMIM1_PF00645; acetolactate synthase I/III small subunit: ilvH (REMIM1_CH02831).
(2) (S)-2-Acetolactate <=> 3-Hydroxy-3-methyl-2-oxobutanoic acid (R05071, EC 1.1.1.86). Catalysed by ketol-acid reductoisomerase: ilvC (REMIM1_CH02786).
(3) 3-Hydroxy-3-methyl-2-oxobutanoic acid <=> (R)-2,3-Dihydroxy-3-methylbutanoate. (R)-2,3-Dihydroxy-3-methylbutanoate + NADP+ <=> 3-Hydroxy-3-methyl-2-oxobutanoic acid + NADPH + H+ (R04440, EC 1.1.1.86). Catalysed by ketol-acid reductoisomerase: ilvC.
Alternative to steps 2-3: (S)-2-Acetolactate => (R)-2,3-Dihydroxy-3-methylbutanoate. (R)-2,3-Dihydroxy-3-methylbutanoate + NADP+ <=> (S)-2-Acetolactate + NADPH + H+ (R04439, EC 1.1.1.86). Catalysed by ketol-acid reductoisomerase: ilvC.
(4) (R)-2,3-Dihydroxy-3-methylbutanoate <=> 3-Methyl-2-oxobutanoic acid. (R)-2,3-Dihydroxy-3-methylbutanoate <=> 3-Methyl-2-oxobutanoic acid + H2O (R04441, EC 4.2.1.9). Catalysed by dihydroxy-acid dehydratase: ilvD-1 (REMIM1_CH01740).
(5) 3-Methyl-2-oxobutanoic acid <=> L-Valine. L-Valine + 2-Oxoglutarate <=> 3-Methyl-2-oxobutanoic acid + L-Glutamate (R01214, EC 2.6.1.42). Catalysed by branched-chain amino acid aminotransferase: REMIM1_CH01197, ilvE (REMIM1_CH02772).
(6) New starting compound: 2-Oxobutanoate <=> (S)-2-Aceto-2-hydroxybutanoate. Pyruvate + 2-Oxobutanoate <=> (S)-2-Aceto-2-hydroxybutanoate + CO2 (R08648, EC 2.2.1.6). Catalysed by acetolactate synthase I/II/III large subunit: ilvI, REMIM1_CH02929, REMIM1_PF00645; acetolactate synthase I/III small subunit: ilvH.
(7) (S)-2-Aceto-2-hydroxybutanoate <=> (R)-3-Hydroxy-3-methyl-2-oxopentanoate (R05069, EC 1.1.1.86). Catalysed by ketol-acid reductoisomerase: ilvC.
(8) (R)-3-Hydroxy-3-methyl-2-oxopentanoate <=> (R)-2,3-Dihydroxy-3-methylpentanoate. (R)-2,3-Dihydroxy-3-methylpentanoate + NADP+ <=> (R)-3-Hydroxy-3-methyl-2-oxopentanoate + NADPH + H+ (R05068, EC 1.1.1.86). Catalysed by ketol-acid reductoisomerase: ilvC.
(9) (R)-2,3-Dihydroxy-3-methylpentanoate <=> (S)-3-Methyl-2-oxopentanoic acid. (R)-2,3-Dihydroxy-3-methylpentanoate <=> (S)-3-Methyl-2-oxopentanoic acid + H2O (R05070, EC 4.2.1.9). Catalysed by dihydroxy-acid dehydratase: ilvD-1.
(10) (S)-3-Methyl-2-oxopentanoic acid <=> L-Isoleucine. L-Isoleucine + 2-Oxoglutarate <=> (S)-3-Methyl-2-oxopentanoic acid + L-Glutamate (R02199, EC 2.6.1.42). Catalysed by branched-chain amino acid aminotransferase: REMIM1_CH01197, ilvE.

## Histidine biosynthesis, PRPP => histidine (module M00026, complete in this genome)
(1) 5-Phospho-alpha-D-ribose 1-diphosphate <=> 1-(5-Phospho-D-ribosyl)-ATP. 1-(5-Phospho-D-ribosyl)-ATP + Diphosphate <=> ATP + 5-Phospho-alpha-D-ribose 1-diphosphate (R01071, EC 2.4.2.17). Catalysed by ATP phosphoribosyltransferase: hisG (REMIM1_CH00834); ATP phosphoribosyltransferase regulatory subunit: hisZ (REMIM1_CH00833).
(2) 1-(5-Phospho-D-ribosyl)-ATP <=> Phosphoribosyl-AMP. 1-(5-Phospho-D-ribosyl)-ATP + H2O <=> Phosphoribosyl-AMP + Diphosphate (R04035, EC 3.6.1.31). Catalysed by phosphoribosyl-ATP pyrophosphohydrolase: hisE (REMIM1_CH00041).
(3) Phosphoribosyl-AMP <=> 5-(5-Phospho-D-ribosylaminoformimino)-1-(5-phosphoribosyl)-imidazole-4-carboxamide. Phosphoribosyl-AMP + H2O <=> 5-(5-Phospho-D-ribosylaminoformimino)-1-(5-phosphoribosyl)-imidazole-4-carboxamide (R04037, EC 3.5.4.19). Catalysed by phosphoribosyl-AMP cyclohydrolase: hisI (REMIM1_CH02211).
(4) 5-(5-Phospho-D-ribosylaminoformimino)-1-(5-phosphoribosyl)-imidazole-4-carboxamide <=> N-(5'-Phospho-D-1'-ribulosylformimino)-5-amino-1-(5''-phospho-D-ribosyl)-4-imidazolecarboxamide (R04640, EC 5.3.1.16). Catalysed by phosphoribosylformimino-5-aminoimidazole carboxamide ribotide isomerase: hisA (REMIM1_CH00043).
(5) N-(5'-Phospho-D-1'-ribulosylformimino)-5-amino-1-(5''-phospho-D-ribosyl)-4-imidazolecarboxamide <=> D-erythro-1-(Imidazol-4-yl)glycerol 3-phosphate. N-(5'-Phospho-D-1'-ribulosylformimino)-5-amino-1-(5''-phospho-D-ribosyl)-4-imidazolecarboxamide + L-Glutamine <=> D-erythro-1-(Imidazol-4-yl)glycerol 3-phosphate + 1-(5'-Phosphoribosyl)-5-amino-4-imidazolecarboxamide + L-Glutamate (R04558, EC 4.3.2.10). Catalysed by imidazole glycerol-phosphate synthase subunit HisF: hisF (REMIM1_CH00042); imidazole glycerol-phosphate synthase subunit HisH: hisH (REMIM1_CH00046).
(6) D-erythro-1-(Imidazol-4-yl)glycerol 3-phosphate <=> 3-(Imidazol-4-yl)-2-oxopropyl phosphate. D-erythro-1-(Imidazol-4-yl)glycerol 3-phosphate <=> 3-(Imidazol-4-yl)-2-oxopropyl phosphate + H2O (R03457, EC 4.2.1.19). Catalysed by imidazoleglycerol-phosphate dehydratase: hisB (REMIM1_CH00048).
(7) 3-(Imidazol-4-yl)-2-oxopropyl phosphate <=> L-Histidinol phosphate. L-Histidinol phosphate + 2-Oxoglutarate <=> 3-(Imidazol-4-yl)-2-oxopropyl phosphate + L-Glutamate (R03243, EC 2.6.1.9). Catalysed by histidinol-phosphate aminotransferase: REMIM1_CH01339, hisC-1 (REMIM1_CH03895), hisC-2 (REMIM1_CH04107), hisC-3 (REMIM1_PE00340).
(8) L-Histidinol phosphate <=> L-Histidinol. L-Histidinol phosphate + H2O <=> L-Histidinol + Orthophosphate (R03013, EC 3.1.3.15). Catalysed by histidinol-phosphatase: REMIM1_CH03644.
(9) L-Histidinol <=> L-Histidinal. L-Histidinol + NAD+ <=> L-Histidinal + NADH + H+ (R03012, EC 1.1.1.23). Catalysed by histidinol dehydrogenase: hisD (REMIM1_CH00592).
(10) L-Histidinal <=> L-Histidine. L-Histidinal + H2O + NAD+ <=> L-Histidine + NADH + H+ (R01163, EC 1.1.1.23). Catalysed by histidinol dehydrogenase: hisD.

## Shikimate pathway, phosphoenolpyruvate + erythrose-4P => chorismate (module M00022, complete in this genome)
(1) Phosphoenolpyruvate + D-Erythrose 4-phosphate <=> 2-Dehydro-3-deoxy-D-arabino-heptonate 7-phosphate. Phosphoenolpyruvate + D-Erythrose 4-phosphate + H2O <=> 2-Dehydro-3-deoxy-D-arabino-heptonate 7-phosphate + Orthophosphate (R01826, EC 2.5.1.54). Catalysed by 3-deoxy-7-phosphoheptulonate synthase: aroG (REMIM1_CH02383), REMIM1_CH02389.
(2) 2-Dehydro-3-deoxy-D-arabino-heptonate 7-phosphate <=> 3-Dehydroquinate. 2-Dehydro-3-deoxy-D-arabino-heptonate 7-phosphate <=> 3-Dehydroquinate + Orthophosphate (R03083, EC 4.2.3.4). Catalysed by 3-dehydroquinate synthase: aroB (REMIM1_CH03911).
(3) 3-Dehydroquinate <=> 3-Dehydroshikimate. 3-Dehydroquinate <=> 3-Dehydroshikimate + H2O (R03084, EC 4.2.1.10). Catalysed by 3-dehydroquinate dehydratase II: aroQ-1 (REMIM1_CH01924), aroQ-2 (REMIM1_CH02299).
(4) 3-Dehydroshikimate <=> Shikimate. Shikimate + NADP+ <=> 3-Dehydroshikimate + NADPH + H+ (R02413, EC 1.1.1.25). Catalysed by shikimate dehydrogenase: aroE-1 (REMIM1_CH00003).
(5) Shikimate <=> Shikimate 3-phosphate. ATP + Shikimate <=> ADP + Shikimate 3-phosphate (R02412, EC 2.7.1.71). Catalysed by shikimate kinase: aroK (REMIM1_CH03912).
(6) Shikimate 3-phosphate <=> 5-O-(1-Carboxyvinyl)-3-phosphoshikimate. Phosphoenolpyruvate + Shikimate 3-phosphate <=> Orthophosphate + 5-O-(1-Carboxyvinyl)-3-phosphoshikimate (R03460, EC 2.5.1.19). Catalysed by 3-phosphoshikimate 1-carboxyvinyltransferase: aroA (REMIM1_CH00898).
(7) 5-O-(1-Carboxyvinyl)-3-phosphoshikimate <=> Chorismate. 5-O-(1-Carboxyvinyl)-3-phosphoshikimate <=> Chorismate + Orthophosphate (R01714, EC 4.2.3.5). Catalysed by chorismate synthase: aroC (REMIM1_CH00951).

## Tryptophan biosynthesis, chorismate => tryptophan (module M00023, complete in this genome)
(1) Chorismate <=> Anthranilate. Chorismate + Ammonia <=> Anthranilate + Pyruvate + H2O (R00985, EC 4.1.3.27). Catalysed by anthranilate synthase: trpE(G) (REMIM1_CH03120). Alternatively: Chorismate + L-Glutamine <=> Anthranilate + Pyruvate + L-Glutamate (R00986, EC 4.1.3.27). Catalysed by anthranilate synthase: trpE(G).
(2) Anthranilate <=> N-(5-Phospho-D-ribosyl)anthranilate. N-(5-Phospho-D-ribosyl)anthranilate + Diphosphate <=> Anthranilate + 5-Phospho-alpha-D-ribose 1-diphosphate (R01073, EC 2.4.2.18). Catalysed by anthranilate phosphoribosyltransferase: trpD (REMIM1_CH02184).
(3) N-(5-Phospho-D-ribosyl)anthranilate <=> 1-(2-Carboxyphenylamino)-1-deoxy-D-ribulose 5-phosphate (R03509, EC 5.3.1.24). Catalysed by phosphoribosylanthranilate isomerase: trpF (REMIM1_CH00020).
(4) 1-(2-Carboxyphenylamino)-1-deoxy-D-ribulose 5-phosphate <=> Indoleglycerol phosphate. 1-(2-Carboxyphenylamino)-1-deoxy-D-ribulose 5-phosphate <=> Indoleglycerol phosphate + CO2 + H2O (R03508, EC 4.1.1.48). Catalysed by indole-3-glycerol phosphate synthase: trpC (REMIM1_CH02185).
(5) Indoleglycerol phosphate <=> L-Tryptophan. L-Serine + Indoleglycerol phosphate <=> L-Tryptophan + D-Glyceraldehyde 3-phosphate + H2O (R02722, EC 4.2.1.20). Catalysed by tryptophan synthase alpha chain: trpA (REMIM1_CH00022); tryptophan synthase beta chain: trpB (REMIM1_CH00021).

## Glyoxylate cycle (module M00012, complete in this genome)
(1) Acetyl-CoA + Oxaloacetate <=> Citrate. Citrate + CoA <=> Acetyl-CoA + H2O + Oxaloacetate (R00351, EC 2.3.3.1). Catalysed by citrate synthase: gltA-1 (REMIM1_CH01984), REMIM1_CH02192, citA (REMIM1_CH02193), gltA-2 (REMIM1_PF00913).
(2) Citrate <=> cis-Aconitate. Citrate <=> cis-Aconitate + H2O (R01325, EC 4.2.1.3). Catalysed by aconitate hydratase: acnA (REMIM1_CH04037).
(3) cis-Aconitate <=> Isocitrate. Isocitrate <=> cis-Aconitate + H2O (R01900, EC 4.2.1.3). Catalysed by aconitate hydratase: acnA.
(4) Isocitrate <=> Glyoxylate. Isocitrate <=> Succinate + Glyoxylate (R00479, EC 4.1.3.1). Catalysed by isocitrate/methylisocitrate lyase: aceA-1 (REMIM1_CH00727), aceA-2 (REMIM1_PF00915).
(5) Acetyl-CoA + Glyoxylate <=> (S)-Malate. (S)-Malate + CoA <=> Acetyl-CoA + H2O + Glyoxylate (R00472, EC 2.3.3.9). Catalysed by malate synthase: glcB (REMIM1_CH00053).
(6) (S)-Malate <=> Oxaloacetate. (S)-Malate + NAD+ <=> Oxaloacetate + NADH + H+ (R00342, EC 1.1.1.37). Catalysed by malate dehydrogenase: mdh (REMIM1_CH03984).

## Threonine biosynthesis, aspartate => homoserine => threonine (module M00018, complete in this genome)
(1) L-Aspartate <=> 4-Phospho-L-aspartate. ATP + L-Aspartate <=> ADP + 4-Phospho-L-aspartate (R00480, EC 2.7.2.4). Catalysed by aspartate kinase: lysC (REMIM1_CH03840), REMIM1_PE00375.
(2) 4-Phospho-L-aspartate <=> L-Aspartate 4-semialdehyde. L-Aspartate 4-semialdehyde + Orthophosphate + NADP+ <=> 4-Phospho-L-aspartate + NADPH + H+ (R02291, EC 1.2.1.11). Catalysed by aspartate-semialdehyde dehydrogenase: asd (REMIM1_CH04217).
(3) L-Aspartate 4-semialdehyde <=> L-Homoserine. L-Homoserine + NAD+ <=> L-Aspartate 4-semialdehyde + NADH + H+ (R01773, EC 1.1.1.3). Catalysed by homoserine dehydrogenase: hom (REMIM1_CH01931). Alternatively: L-Homoserine + NADP+ <=> L-Aspartate 4-semialdehyde + NADPH + H+ (R01775, EC 1.1.1.3). Catalysed by homoserine dehydrogenase: hom.
(4) L-Homoserine <=> O-Phospho-L-homoserine. ATP + L-Homoserine <=> ADP + O-Phospho-L-homoserine (R01771, EC 2.7.1.39). Catalysed by homoserine kinase type II: thrB (REMIM1_CH00979).
(5) O-Phospho-L-homoserine <=> L-Threonine. O-Phospho-L-homoserine + H2O <=> L-Threonine + Orthophosphate (R01466, EC 4.2.3.1). Catalysed by threonine synthase: thrC (REMIM1_CH00999).

## Trehalose biosynthesis, D-glucose-1P => trehalose (module M00565, complete in this genome)
(1) D-Glucose 1-phosphate <=> ADP-glucose. ATP + D-Glucose 1-phosphate <=> Diphosphate + ADP-glucose (R00948, EC 2.7.7.27). Catalysed by glucose-1-phosphate adenylyltransferase: glgC (REMIM1_CH03670).
(2) ADP-glucose <=> Amylose. ADP-glucose + Amylose <=> ADP + Amylose (R02421, EC 2.4.1.21). Catalysed by starch synthase: glgA (REMIM1_CH03671).
(3) Amylose <=> Starch (R02110, EC 2.4.1.18). Catalysed by 1,4-alpha-glucan branching enzyme: glgB-1 (REMIM1_CH03669), glgB-2 (REMIM1_PF00644).
(4) Starch <=> Maltodextrin. Starch + n H2O <=> (n+1) Maltodextrin (R11261, EC 3.2.1.68). Catalysed by isoamylase: glgX-2 (REMIM1_PD00219).
(5) Maltodextrin <=> 1-alpha-D-[(1->4)-alpha-D-Glucosyl](n-1)-alpha-D-glucopyranoside (R01824, EC 5.4.99.15). Catalysed by (1->4)-alpha-D-glucan 1-alpha-D-glucosylmutase: treY (REMIM1_PD00008).
(6) 1-alpha-D-[(1->4)-alpha-D-Glucosyl](n-1)-alpha-D-glucopyranoside <=> alpha,alpha-Trehalose. 1-alpha-D-[(1->4)-alpha-D-Glucosyl](n-1)-alpha-D-glucopyranoside + H2O <=> alpha,alpha-Trehalose + Maltodextrin (R11256, EC 3.2.1.141). Catalysed by maltooligosyltrehalose trehalohydrolase: REMIM1_CH03340, treZ (REMIM1_PF00656).

## Pantothenate biosynthesis, valine/L-aspartate => pantothenate (module M00119, complete in this genome)
(1) L-Valine <=> 3-Methyl-2-oxobutanoic acid. Reaction R01214 (REMIM1_CH01197, ilvE), as in step 5 of module M00019.
(2) 3-Methyl-2-oxobutanoic acid <=> 2-Dehydropantoate. 5,10-Methylenetetrahydrofolate + 3-Methyl-2-oxobutanoic acid + H2O <=> Tetrahydrofolate + 2-Dehydropantoate (R01226, EC 2.1.2.11). Catalysed by 3-methyl-2-oxobutanoate hydroxymethyltransferase: REMIM1_PD00466, panB (REMIM1_PF00002).
(3) 2-Dehydropantoate <=> (R)-Pantoate. (R)-Pantoate + NADP+ <=> 2-Dehydropantoate + NADPH + H+ (R02472, EC 1.1.1.169). Catalysed by 2-dehydropantoate 2-reductase: panE (REMIM1_CH01747), REMIM1_PF00299.
(4) New starting compound: L-Aspartate <=> beta-Alanine. L-Aspartate <=> beta-Alanine + CO2 (R00489, EC 4.1.1.11). Catalysed by aspartate 1-decarboxylase: panD (REMIM1_PC00203), REMIM1_PE00113.
(5) (R)-Pantoate + beta-Alanine <=> Pantothenate. ATP + (R)-Pantoate + beta-Alanine <=> AMP + Diphosphate + Pantothenate (R02473, EC 6.3.2.1). Catalysed by pantoate--beta-alanine ligase: panC (REMIM1_PF00001).

## Leucine biosynthesis, 2-oxoisovalerate => 2-oxoisocaproate (module M00432, complete in this genome)
(1) 3-Methyl-2-oxobutanoic acid + Acetyl-CoA <=> alpha-Isopropylmalate. alpha-Isopropylmalate + CoA <=> Acetyl-CoA + 3-Methyl-2-oxobutanoic acid + H2O (R01213, EC 2.3.3.13). Catalysed by 2-isopropylmalate synthase: REMIM1_CH01430, leuA (REMIM1_CH03111).
(2) alpha-Isopropylmalate <=> (2R,3S)-3-Isopropylmalate. alpha-Isopropylmalate <=> 2-Isopropylmaleate + H2O (R03968, EC 4.2.1.33). Catalysed by 3-isopropylmalate/(R)-2-methylmalate dehydratase large subunit: leuC (REMIM1_CH04058); 3-isopropylmalate/(R)-2-methylmalate dehydratase small subunit: leuD (REMIM1_CH04208). Then: (2R,3S)-3-Isopropylmalate <=> 2-Isopropylmaleate + H2O (R04001, EC 4.2.1.33). Catalysed by 3-isopropylmalate/(R)-2-methylmalate dehydratase large subunit: leuC; 3-isopropylmalate/(R)-2-methylmalate dehydratase small subunit: leuD.
(3) (2R,3S)-3-Isopropylmalate => 4-Methyl-2-oxopentanoate. (2R,3S)-3-Isopropylmalate + NAD+ <=> (2S)-2-Isopropyl-3-oxosuccinate + NADH + H+ (R04426, EC 1.1.1.85). Catalysed by 3-isopropylmalate dehydrogenase: leuB (REMIM1_CH04210). Then: 4-Methyl-2-oxopentanoate + CO2 <=> (2S)-2-Isopropyl-3-oxosuccinate (R01652). Non-enzymatic.

## dTDP-L-Rha biosynthesis, Glc-1P => dTDP-L-Rha (module M00793, complete in this genome)
(1) D-Glucose 1-phosphate <=> dTDP-glucose. dTTP + D-Glucose 1-phosphate <=> Diphosphate + dTDP-glucose (R02328, EC 2.7.7.24). Catalysed by glucose-1-phosphate thymidylyltransferase: REMIM1_CH00760, rmlA (REMIM1_CH01527).
(2) dTDP-glucose <=> dTDP-4-oxo-6-deoxy-D-glucose. dTDP-glucose <=> dTDP-4-oxo-6-deoxy-D-glucose + H2O (R06513, EC 4.2.1.46). Catalysed by dTDP-glucose 4,6-dehydratase: rfbB (REMIM1_CH01529).
(3) dTDP-4-oxo-6-deoxy-D-glucose <=> dTDP-4-dehydro-beta-L-rhamnose (R06514, EC 5.1.3.13). Catalysed by dTDP-4-dehydrorhamnose 3,5-epimerase: rfbC (REMIM1_CH01530).
(4) dTDP-4-dehydro-beta-L-rhamnose <=> dTDP-L-rhamnose. dTDP-L-rhamnose + NADP+ <=> dTDP-4-dehydro-beta-L-rhamnose + NADPH + H+ (R02777, EC 1.1.1.133). Catalysed by dTDP-4-dehydrorhamnose reductase: rfbD (REMIM1_CH01528).

## Phenylalanine biosynthesis, chorismate => phenylpyruvate => phenylalanine (module M00024, complete in this genome)
(1) Chorismate <=> Prephenate (R01715, EC 5.4.99.5). Catalysed by chorismate mutase: REMIM1_CH04051.
(2) Prephenate <=> Phenylpyruvate. Prephenate <=> Phenylpyruvate + H2O + CO2 (R01373, EC 4.2.1.51). Catalysed by prephenate dehydratase: REMIM1_CH00138.
(3) Phenylpyruvate <=> L-Phenylalanine. L-Phenylalanine + 2-Oxoglutarate <=> Phenylpyruvate + L-Glutamate (R00694, EC 2.6.1.1, 2.6.1.57, 2.6.1.9). Catalysed by aspartate aminotransferase: aatA-1 (REMIM1_CH03040), aatA-2 (REMIM1_PF00156), aatA-3 (REMIM1_PF00168); histidinol-phosphate aminotransferase: REMIM1_CH01339, hisC-1, hisC-2, hisC-3; aromatic-amino-acid transaminase: REMIM1_PF00646.

## Tyrosine biosynthesis, chorismate => arogenate => tyrosine (module M00040, complete in this genome)
(1) Chorismate <=> Prephenate. Reaction R01715 (REMIM1_CH04051), as in step 1 of module M00024.
(2) Prephenate <=> L-Arogenate. Oxaloacetate + L-Arogenate <=> L-Aspartate + Prephenate (R01731, EC 2.6.1.57). Catalysed by aromatic-amino-acid transaminase: REMIM1_PF00646.
(3) L-Arogenate <=> L-Tyrosine. L-Arogenate + NAD+ <=> L-Tyrosine + CO2 + NADH + H+ (R00732, EC 1.3.1.43). Catalysed by cyclohexadieny/prephenate dehydrogenase: tyrC (REMIM1_CH03894).

## Cysteine biosynthesis, serine => cysteine (module M00021, complete in this genome)
(1) L-Serine <=> O-Acetyl-L-serine. L-Serine + Acetyl-CoA <=> O-Acetyl-L-serine + CoA (R00586, EC 2.3.1.30). Catalysed by serine O-acetyltransferase: cysE-1 (REMIM1_CH01960), cysE-2 (REMIM1_CH03703).
(2) O-Acetyl-L-serine + Hydrogen sulfide <=> L-Cysteine. O-Acetyl-L-serine + Hydrogen sulfide <=> L-Cysteine + Acetate (R00897, EC 2.5.1.47). Catalysed by cysteine synthase: cysK (REMIM1_CH00328), cysB (REMIM1_CH01819).

## Riboflavin biosynthesis, plants and bacteria, GTP => riboflavin/FMN/FAD (module M00125, partly present)
(1) GTP <=> 2,5-Diamino-6-(5-phospho-D-ribosylamino)pyrimidin-4(3H)-one. GTP + 4 H2O <=> Formate + 2,5-Diamino-6-(5-phospho-D-ribosylamino)pyrimidin-4(3H)-one + 2 Orthophosphate (R00425, EC 3.5.4.25). Catalysed by 3,4-dihydroxy 2-butanone 4-phosphate synthase / GTP cyclohydrolase II: ribBA (REMIM1_CH00950).
(2) 2,5-Diamino-6-(5-phospho-D-ribosylamino)pyrimidin-4(3H)-one <=> 5-Amino-6-(5'-phosphoribosylamino)uracil. 2,5-Diamino-6-(5-phospho-D-ribosylamino)pyrimidin-4(3H)-one + H2O <=> 5-Amino-6-(5'-phosphoribosylamino)uracil + Ammonia (R03459, EC 3.5.4.26). Catalysed by diaminohydroxyphosphoribosylaminopyrimidine deaminase / 5-amino-6-(5-phosphoribosylamino)uracil reductase: REMIM1_CH01525.
(3) 5-Amino-6-(5'-phosphoribosylamino)uracil <=> 5-Amino-6-(5'-phospho-D-ribitylamino)uracil. 5-Amino-6-(5'-phospho-D-ribitylamino)uracil + NADP+ <=> 5-Amino-6-(5'-phosphoribosylamino)uracil + NADPH + H+ (R03458, EC 1.1.1.193). Catalysed by diaminohydroxyphosphoribosylaminopyrimidine deaminase / 5-amino-6-(5-phosphoribosylamino)uracil reductase: REMIM1_CH01525.
(4) 5-Amino-6-(5'-phospho-D-ribitylamino)uracil <=> 5-Amino-6-(1-D-ribitylamino)uracil. Reaction R07280. No gene is listed for this step.
(5) New starting compound: D-Ribulose 5-phosphate <=> L-3,4-Dihydroxybutan-2-one 4-phosphate. D-Ribulose 5-phosphate <=> L-3,4-Dihydroxybutan-2-one 4-phosphate + Formate (R07281, EC 4.1.99.12). Catalysed by 3,4-dihydroxy 2-butanone 4-phosphate synthase / GTP cyclohydrolase II: ribBA.
(6) 5-Amino-6-(1-D-ribitylamino)uracil + L-3,4-Dihydroxybutan-2-one 4-phosphate <=> 6,7-Dimethyl-8-(D-ribityl)lumazine. 5-Amino-6-(1-D-ribitylamino)uracil + L-3,4-Dihydroxybutan-2-one 4-phosphate <=> 6,7-Dimethyl-8-(D-ribityl)lumazine + 2 H2O + Orthophosphate (R04457, EC 2.5.1.78). Catalysed by 6,7-dimethyl-8-ribityllumazine synthase: ribH-1 (REMIM1_CH01542), ribH-2 (REMIM1_CH02726).
(7) 6,7-Dimethyl-8-(D-ribityl)lumazine <=> Riboflavin. 2 6,7-Dimethyl-8-(D-ribityl)lumazine <=> Riboflavin + 5-Amino-6-(1-D-ribitylamino)uracil (R00066, EC 2.5.1.9). Catalysed by riboflavin synthase: ribE (REMIM1_CH01526).
(8) Riboflavin <=> FMN. ATP + Riboflavin <=> ADP + FMN (R00549, EC 2.7.1.26). Catalysed by riboflavin kinase / FMN adenylyltransferase: ribF (REMIM1_CH00843).
(9) FMN <=> FAD. ATP + FMN <=> Diphosphate + FAD (R00161, EC 2.7.7.2). Catalysed by riboflavin kinase / FMN adenylyltransferase: ribF.

## Heme biosynthesis, plants and bacteria, glutamate => heme (module M00121, partly present)
(1) L-Glutamate <=> L-Glutamyl-tRNA(Glu). tRNA(Glu) + L-Glutamate + ATP <=> L-Glutamyl-tRNA(Glu) + Diphosphate + AMP (R05578, EC 6.1.1.17). Catalysed by glutamyl-tRNA synthetase: gltX (REMIM1_CH03733).
(2) L-Glutamyl-tRNA(Glu) <=> (S)-4-Amino-5-oxopentanoate. Reaction R04109. No gene is listed for this step.
(3) (S)-4-Amino-5-oxopentanoate <=> 5-Aminolevulinate. Reaction R02272. No gene is listed for this step.
(4) 5-Aminolevulinate <=> Porphobilinogen. 2 5-Aminolevulinate <=> Porphobilinogen + 2 H2O (R00036, EC 4.2.1.24). Catalysed by porphobilinogen synthase: hemB (REMIM1_CH01519).
(5) Porphobilinogen <=> Hydroxymethylbilane. 4 Porphobilinogen + H2O <=> Hydroxymethylbilane + 4 Ammonia (R00084, EC 2.5.1.61). Catalysed by hydroxymethylbilane synthase: hemC (REMIM1_CH03997).
(6) Hydroxymethylbilane <=> Uroporphyrinogen III. Hydroxymethylbilane <=> Uroporphyrinogen III + H2O (R03165, EC 4.2.1.75). Catalysed by uroporphyrinogen-III synthase: hemD (REMIM1_CH03998).
(7) Uroporphyrinogen III <=> Coproporphyrinogen III. Uroporphyrinogen III <=> Coproporphyrinogen III + 4 CO2 (R03197, EC 4.1.1.37). Catalysed by uroporphyrinogen decarboxylase: hemE (REMIM1_CH04244).
(8) Coproporphyrinogen III <=> Protoporphyrinogen IX. Coproporphyrinogen III + Oxygen <=> Protoporphyrinogen IX + 2 CO2 + 2 H2O (R03220, EC 1.3.3.3). Catalysed by coproporphyrinogen III oxidase: hemF (REMIM1_CH03093). Alternatively: Coproporphyrinogen III + 2 S-Adenosyl-L-methionine <=> Protoporphyrinogen IX + 2 CO2 + 2 L-Methionine + 2 5'-Deoxyadenosine (R06895, EC 1.3.98.3). Catalysed by oxygen-independent coproporphyrinogen III oxidase: hemN-1 (REMIM1_PE00368), hemN-2 (REMIM1_PE00532), hemN-3 (REMIM1_PF00199).
(9) Protoporphyrinogen IX => Protoporphyrin. Protoporphyrinogen IX + 3 Acceptor <=> Protoporphyrin + 3 Reduced acceptor (R12605, EC 1.3.99.-). Catalysed by protoporphyrinogen IX oxidase: REMIM1_CH04243.
(10) Protoporphyrin <=> Heme. Protoporphyrin + Fe2+ <=> Heme + 2 H+ (R00310, EC 4.98.1.1). Catalysed by protoporphyrin/coproporphyrin ferrochelatase: hemH (REMIM1_CH03627).

## C5 isoprenoid biosynthesis, non-mevalonate pathway (module M00096, partly present)
(1) D-Glyceraldehyde 3-phosphate + Pyruvate <=> 1-Deoxy-D-xylulose 5-phosphate. Pyruvate + D-Glyceraldehyde 3-phosphate <=> 1-Deoxy-D-xylulose 5-phosphate + CO2 (R05636, EC 2.2.1.7). Catalysed by 1-deoxy-D-xylulose-5-phosphate synthase: dxs (REMIM1_CH00928).
(2) 1-Deoxy-D-xylulose 5-phosphate <=> 2-C-Methyl-D-erythritol 4-phosphate. 2-C-Methyl-D-erythritol 4-phosphate + NADP+ <=> 1-Deoxy-D-xylulose 5-phosphate + NADPH + H+ (R05688, EC 1.1.1.267). Catalysed by 1-deoxy-D-xylulose-5-phosphate reductoisomerase: dxr (REMIM1_CH03928).
(3) 2-C-Methyl-D-erythritol 4-phosphate <=> 4-(Cytidine 5'-diphospho)-2-C-methyl-D-erythritol. 2-C-Methyl-D-erythritol 4-phosphate + CTP <=> 4-(Cytidine 5'-diphospho)-2-C-methyl-D-erythritol + Diphosphate (R05633, EC 2.7.7.60). Catalysed by 2-C-methyl-D-erythritol 4-phosphate cytidylyltransferase / 2-C-methyl-D-erythritol 2,4-cyclodiphosphate synthase: ispDF (REMIM1_CH02004).
(4) 4-(Cytidine 5'-diphospho)-2-C-methyl-D-erythritol <=> 2-Phospho-4-(cytidine 5'-diphospho)-2-C-methyl-D-erythritol. 4-(Cytidine 5'-diphospho)-2-C-methyl-D-erythritol + ATP <=> 2-Phospho-4-(cytidine 5'-diphospho)-2-C-methyl-D-erythritol + ADP (R05634, EC 2.7.1.148). Catalysed by 4-diphosphocytidyl-2-C-methyl-D-erythritol kinase: ispE (REMIM1_CH00887).
(5) 2-Phospho-4-(cytidine 5'-diphospho)-2-C-methyl-D-erythritol <=> 2-C-Methyl-D-erythritol 2,4-cyclodiphosphate. 2-Phospho-4-(cytidine 5'-diphospho)-2-C-methyl-D-erythritol <=> 2-C-Methyl-D-erythritol 2,4-cyclodiphosphate + CMP (R05637, EC 4.6.1.12). Catalysed by 2-C-methyl-D-erythritol 4-phosphate cytidylyltransferase / 2-C-methyl-D-erythritol 2,4-cyclodiphosphate synthase: ispDF.
(6) 2-C-Methyl-D-erythritol 2,4-cyclodiphosphate <=> 1-Hydroxy-2-methyl-2-butenyl 4-diphosphate. 2-C-Methyl-D-erythritol 2,4-cyclodiphosphate + 2 Reduced ferredoxin <=> 1-Hydroxy-2-methyl-2-butenyl 4-diphosphate + H2O + 2 Oxidized ferredoxin (R08689, EC 1.17.7.1). Catalysed by (E)-4-hydroxy-3-methylbut-2-enyl-diphosphate synthase: ispG (REMIM1_CH04106). Alternatively: 1-Hydroxy-2-methyl-2-butenyl 4-diphosphate + H2O + Oxidized flavodoxin <=> 2-C-Methyl-D-erythritol 2,4-cyclodiphosphate + Reduced flavodoxin (R10859, EC 1.17.7.3). Catalysed by (E)-4-hydroxy-3-methylbut-2-enyl-diphosphate synthase: ispG.
(7) 1-Hydroxy-2-methyl-2-butenyl 4-diphosphate <=> Isopentenyl diphosphate. 1-Hydroxy-2-methyl-2-butenyl 4-diphosphate + 2 Reduced ferredoxin + 2 H+ <=> Isopentenyl diphosphate + 2 Oxidized ferredoxin + H2O (R05884, EC 1.17.7.4). Catalysed by 4-hydroxy-3-methylbut-2-en-1-yl diphosphate reductase: ispH (REMIM1_CH00978).
(8) Isopentenyl diphosphate <=> Dimethylallyl diphosphate. Reaction R01123. No gene is listed for this step.

## Lysine biosynthesis, DAP aminotransferase pathway, aspartate => lysine (module M00527, partly present)
(1) L-Aspartate <=> 4-Phospho-L-aspartate. Reaction R00480 (lysC, REMIM1_PE00375), as in step 1 of module M00018.
(2) 4-Phospho-L-aspartate <=> L-Aspartate 4-semialdehyde. Reaction R02291 (asd), as in step 2 of module M00018.
(3) L-Aspartate 4-semialdehyde <=> (2S,4S)-4-Hydroxy-2,3,4,5-tetrahydrodipicolinate. L-Aspartate 4-semialdehyde + Pyruvate <=> (2S,4S)-4-Hydroxy-2,3,4,5-tetrahydrodipicolinate + H2O (R10147, EC 4.3.3.7). Catalysed by 4-hydroxy-tetrahydrodipicolinate synthase: REMIM1_CH00616, dapA-1 (REMIM1_CH01390), dapA-2 (REMIM1_CH02835), REMIM1_CH03202, REMIM1_CH03968, REMIM1_PA00035, REMIM1_PE00216, REMIM1_PE00218, REMIM1_PE00238, REMIM1_PF00105, REMIM1_PF00510, REMIM1_PF00687.
(4) (2S,4S)-4-Hydroxy-2,3,4,5-tetrahydrodipicolinate <=> 2,3,4,5-Tetrahydrodipicolinate. 2,3,4,5-Tetrahydrodipicolinate + NAD+ + H2O <=> (2S,4S)-4-Hydroxy-2,3,4,5-tetrahydrodipicolinate + NADH + H+ (R04198, EC 1.17.1.8). Catalysed by 4-hydroxy-tetrahydrodipicolinate reductase: dapB-1 (REMIM1_CH00178), dapB-2 (REMIM1_CH02626). Alternatively: 2,3,4,5-Tetrahydrodipicolinate + NADP+ + H2O <=> (2S,4S)-4-Hydroxy-2,3,4,5-tetrahydrodipicolinate + NADPH + H+ (R04199, EC 1.17.1.8). Catalysed by 4-hydroxy-tetrahydrodipicolinate reductase: dapB-1, dapB-2.
(5) 2,3,4,5-Tetrahydrodipicolinate <=> LL-2,6-Diaminoheptanedioate. Reaction R07613. No gene is listed for this step.
(6) LL-2,6-Diaminoheptanedioate <=> meso-2,6-Diaminoheptanedioate (R02735, EC 5.1.1.7). Catalysed by diaminopimelate epimerase: dapF (REMIM1_CH04048).
(7) meso-2,6-Diaminoheptanedioate <=> L-Lysine. meso-2,6-Diaminoheptanedioate <=> L-Lysine + CO2 (R00451, EC 4.1.1.20). Catalysed by diaminopimelate decarboxylase: lysA (REMIM1_CH03882).

## Siroheme biosynthesis, glutamyl-tRNA => siroheme (module M00846, partly present)
(1) L-Glutamyl-tRNA(Glu) <=> (S)-4-Amino-5-oxopentanoate. Reaction R04109. No gene is listed for this step.
(2) (S)-4-Amino-5-oxopentanoate <=> 5-Aminolevulinate. Reaction R02272. No gene is listed for this step.
(3) 5-Aminolevulinate <=> Porphobilinogen. Reaction R00036 (hemB), as in step 4 of module M00121.
(4) Porphobilinogen <=> Hydroxymethylbilane. Reaction R00084 (hemC), as in step 5 of module M00121.
(5) Hydroxymethylbilane <=> Uroporphyrinogen III. Reaction R03165 (hemD), as in step 6 of module M00121.
(6) Uroporphyrinogen III <=> Precorrin 2. 2 S-Adenosyl-L-methionine + Uroporphyrinogen III <=> 2 S-Adenosyl-L-homocysteine + Precorrin 2 (R03194, EC 2.1.1.107). Catalysed by uroporphyrin-III C-methyltransferase / precorrin-2 dehydrogenase / sirohydrochlorin ferrochelatase: cysG (REMIM1_CH02017); uroporphyrin-III C-methyltransferase: cobA (REMIM1_CH02507).
(7) Precorrin 2 <=> Sirohydrochlorin. Precorrin 2 + NAD+ <=> Sirohydrochlorin + NADH + H+ (R03947, EC 1.3.1.76). Catalysed by uroporphyrin-III C-methyltransferase / precorrin-2 dehydrogenase / sirohydrochlorin ferrochelatase: cysG.
(8) Sirohydrochlorin <=> Siroheme. Siroheme + 2 H+ <=> Fe2+ + Sirohydrochlorin (R02864, EC 4.99.1.4). Catalysed by uroporphyrin-III C-methyltransferase / precorrin-2 dehydrogenase / sirohydrochlorin ferrochelatase: cysG.

## Ubiquinone biosynthesis, prokaryotes, chorismate (+ polyprenyl-PP) => ubiquinol (module M00117, partly present)
(1) Chorismate <=> 4-Hydroxybenzoate. Reaction R01302. No gene is listed for this step.
(2) 4-Hydroxybenzoate + all-trans-Polyprenyl diphosphate <=> 4-Hydroxy-3-polyprenylbenzoate. all-trans-Polyprenyl diphosphate + 4-Hydroxybenzoate <=> 4-Hydroxy-3-polyprenylbenzoate + Diphosphate (R05000, EC 2.5.1.39). Catalysed by 4-hydroxybenzoate polyprenyltransferase: REMIM1_CH00909.
(3) 4-Hydroxy-3-polyprenylbenzoate <=> 2-Polyprenylphenol. Reaction R04985. No gene is listed for this step.
(4) 2-Polyprenylphenol <=> 2-Polyprenyl-6-hydroxyphenol. Reaction R08768. No gene is listed for this step.
